bin90.mdl (vicru93/Community-scale-metabolic-modelling-in-AD): Cofactor and Prosthetic Group Biosynthesis
Organism: an organism or community that the file does not name
7 reactions.
The model file names no subsystems; reactions are grouped by the subsystem or pathway that their identifiers have in BiGG, VMH, KEGG or MetaCyc, so a group may be only a fragment of its pathway.

1. O-Succinylbenzoyl-CoA 1,4-dihydroxy-2-naphthoate-lyase, EC 4.1.3.36
   Succinylbenzoyl-CoA => CoA + 1-4-Dihydroxy-2-naphthoate  (cytosol)
   Rhea 15528; KEGG R04150; MetaNetX MNXR142018, MNXR102012

2. 2-octaprenyl-6-methoxyphenol hydroxylase (anaerobic)
   2-Octaprenyl-6-methoxyphenol + 3 H2O + 2 ATP + NAD => 2-Octaprenyl-6-methoxy-1,4-benzoquinol + NADH + 2 ADP + 2 Phosphate + 3 H+  (cytosol)
   MetaNetX MNXR138672

3. protoporphyrinogen oxidase (anaerobic), EC 1.3.3.4
   ProtoporphyrinogenIX + 3 Fumarate => Protoporphyrin + 3 Succinate  (cytosol)
   MetaNetX MNXR103130

4. S-adenosylmethione:2-demethylmenaquinone methyltransferase
   S-Adenosyl-L-methionine + 2-Demethylmenaquinone 8 => S-Adenosyl-homocysteine + H+ + Menaquinone 8  (cytosol)
   MetaNetX MNXR95823

5. 2-Octaprenyl-3-methyl-6-methoxy-1,4-benzoquinol hydroxylase (anaerobic)
   2-Octaprenyl3-methyl-6-methoxy- 1,4-benzoquinol + 3 H2O + 2 ATP + NAD => NADH + 2 ADP + 2 Phosphate + 3 H+ + 2-Octaprenyl-3-methyl-5-hydroxy-6-methoxy-1,4-benzoquinol  (cytosol)
   MetaNetX MNXR138670

6. 2-Octaprenylphenol hydroxylase (anaerobic)
   2-Octaprenylphenol + 3 H2O + 2 ATP + NAD => 2-Octaprenyl-6-hydroxyphenol + NADH + 2 ADP + 2 Phosphate + 3 H+  (cytosol)
   MetaNetX MNXR102204

7. pyridoxine 5'-phosphate oxidase (anaerboic
   NAD + Pyridoxine phosphate => NADH + Pyridoxal phosphate + H+  (cytosol)
   MetaNetX MNXR102437